Pathway: Biosynthesis of nucleotide sugars - Paracoccus pantotrophus
KEGG pathway ppan01250
Organism: Paracoccus pantotrophus (Prokaryotes > Bacteria > Alphaproteobacteria > Paracoccus)
Derived from the reference map by orthology, which does not show that the pathway is active here.
Class: Pathway map

[UDP-MurNAc biosynthesis, Fru-6P => UDP-MurNAc (module M00995, complete in this genome)]
1. D-Fructose 6-phosphate => D-Glucosamine 6-phosphate. L-Glutamine + D-Fructose 6-phosphate <=> L-Glutamate + D-Glucosamine 6-phosphate (R00768, EC 2.6.1.16). Catalysed by glutamine---fructose-6-phosphate transaminase (isomerizing): ESD82_11885, glmS (ESD82_12515).
2. D-Glucosamine 6-phosphate => alpha-D-Glucosamine 1-phosphate. alpha-D-Glucosamine 1-phosphate <=> D-Glucosamine 6-phosphate (R02060, EC 5.4.2.10). Catalysed by phosphoglucosamine mutase: ESD82_12225.
3. alpha-D-Glucosamine 1-phosphate => N-Acetyl-alpha-D-glucosamine 1-phosphate. Acetyl-CoA + alpha-D-Glucosamine 1-phosphate <=> CoA + N-Acetyl-alpha-D-glucosamine 1-phosphate (R05332, EC 2.3.1.157). Catalysed by bifunctional UDP-N-acetylglucosamine pyrophosphorylase / glucosamine-1-phosphate N-acetyltransferase: glmU (ESD82_12520).
4. N-Acetyl-alpha-D-glucosamine 1-phosphate => UDP-N-acetyl-alpha-D-glucosamine. UTP + N-Acetyl-alpha-D-glucosamine 1-phosphate <=> Diphosphate + UDP-N-acetyl-alpha-D-glucosamine (R00416, EC 2.7.7.23). Catalysed by bifunctional UDP-N-acetylglucosamine pyrophosphorylase / glucosamine-1-phosphate N-acetyltransferase: glmU.
5. UDP-N-acetyl-alpha-D-glucosamine => UDP-N-acetyl-3-(1-carboxyvinyl)-D-glucosamine. Phosphoenolpyruvate + UDP-N-acetyl-alpha-D-glucosamine <=> UDP-N-acetyl-3-(1-carboxyvinyl)-D-glucosamine + Orthophosphate (R00660, EC 2.5.1.7). Catalysed by UDP-N-acetylglucosamine 1-carboxyvinyltransferase: murA (ESD82_13850).
6. UDP-N-acetyl-3-(1-carboxyvinyl)-D-glucosamine => UDP-N-acetylmuramate. UDP-N-acetylmuramate + NAD+ <=> UDP-N-acetyl-3-(1-carboxyvinyl)-D-glucosamine + NADH + H+ (R03191, EC 1.3.1.98). Catalysed by UDP-N-acetylmuramate dehydrogenase: murB (ESD82_06740). Alternatively: UDP-N-acetylmuramate + NADP+ <=> UDP-N-acetyl-3-(1-carboxyvinyl)-D-glucosamine + NADPH + H+ (R03192, EC 1.3.1.98). Catalysed by UDP-N-acetylmuramate dehydrogenase: murB.

[dTDP-L-Rha biosynthesis, Glc-1P => dTDP-L-Rha (module M00793, complete in this genome)]
1. D-Glucose 1-phosphate => dTDP-glucose. dTTP + D-Glucose 1-phosphate <=> Diphosphate + dTDP-glucose (R02328, EC 2.7.7.24). Catalysed by glucose-1-phosphate thymidylyltransferase: rfbA (ESD82_17575).
2. dTDP-glucose => dTDP-4-oxo-6-deoxy-D-glucose. dTDP-glucose <=> dTDP-4-oxo-6-deoxy-D-glucose + H2O (R06513, EC 4.2.1.46). Catalysed by dTDP-glucose 4,6-dehydratase: rfbB (ESD82_17585).
3. dTDP-4-oxo-6-deoxy-D-glucose <=> dTDP-4-dehydro-beta-L-rhamnose (R06514, EC 5.1.3.13). Catalysed by dTDP-4-dehydrorhamnose 3,5-epimerase: rfbC (ESD82_17590).
4. dTDP-4-dehydro-beta-L-rhamnose => dTDP-L-rhamnose. dTDP-L-rhamnose + NADP+ <=> dTDP-4-dehydro-beta-L-rhamnose + NADPH + H+ (R02777, EC 1.1.1.133). Catalysed by dTDP-4-dehydrorhamnose reductase: rfbD (ESD82_17580).

[GDP-L-Col biosynthesis, GDP-Man => GDP-L-Col (module M01017, complete in this genome)]
1. GDP-mannose => GDP-4-dehydro-6-deoxy-D-mannose. GDP-mannose <=> GDP-4-dehydro-6-deoxy-D-mannose + H2O (R00888, EC 4.2.1.47). Catalysed by GDPmannose 4,6-dehydratase: gmd (ESD82_04580).
2. GDP-4-dehydro-6-deoxy-D-mannose => GDP-4-dehydro-3,6-dideoxy-alpha-D-mannose. GDP-4-dehydro-6-deoxy-D-mannose + L-Glutamate <=> GDP-4-dehydro-3,6-dideoxy-alpha-D-mannose + 2-Oxoglutarate + Ammonia (R11409, EC 4.2.1.168). Catalysed by GDP-4-dehydro-6-deoxy-alpha-D-mannose 3-dehydratase: ESD82_04570.
3. GDP-4-dehydro-3,6-dideoxy-alpha-D-mannose => GDP-beta-L-colitose. GDP-beta-L-colitose + NAD+ <=> GDP-4-dehydro-3,6-dideoxy-alpha-D-mannose + NADH + H+ (R10420, EC 1.1.1.356). Catalysed by GDP-L-colitose synthase: ESD82_04575. Alternatively: GDP-beta-L-colitose + NADP+ <=> GDP-4-dehydro-3,6-dideoxy-alpha-D-mannose + NADPH + H+ (R10421, EC 1.1.1.356). Catalysed by GDP-L-colitose synthase: ESD82_04575.

[UDP-Glc biosynthesis, Glc => UDP-Glc (module M00549, complete in this genome)]
1. alpha-D-Glucose => alpha-D-Glucose 6-phosphate. ATP + alpha-D-Glucose <=> ADP + alpha-D-Glucose 6-phosphate (R01786, EC 2.7.1.2). Catalysed by glucokinase: ESD82_10850.
2. alpha-D-Glucose 6-phosphate => D-Glucose 1-phosphate. D-Glucose 1-phosphate <=> alpha-D-Glucose 6-phosphate (R00959, EC 5.4.2.2). Catalysed by phosphoglucomutase: ESD82_02465.
3. D-Glucose 1-phosphate => UDP-glucose. UTP + D-Glucose 1-phosphate <=> Diphosphate + UDP-glucose (R00289, EC 2.7.7.9). Catalysed by UTP--glucose-1-phosphate uridylyltransferase: ESD82_18735.

[GDP-Man biosynthesis, Fru-6P => GDP-Man (module M01000, complete in this genome)]
1. D-Fructose 6-phosphate <=> D-Mannose 6-phosphate. D-Mannose 6-phosphate <=> D-Fructose 6-phosphate (R00772, EC 5.3.1.8). Catalysed by mannose-1-phosphate guanylyltransferase / mannose-6-phosphate isomerase: ESD82_04725.
2. D-Mannose 6-phosphate <=> D-Mannose 1-phosphate (R01818, EC 5.4.2.8). Catalysed by phosphomannomutase: ESD82_10010.
3. D-Mannose 1-phosphate => GDP-mannose. GTP + D-Mannose 1-phosphate <=> Diphosphate + GDP-mannose (R00885, EC 2.7.7.13). Catalysed by mannose-1-phosphate guanylyltransferase / mannose-6-phosphate isomerase: ESD82_04725.

[UDP-Galf biosynthesis, UDP-Glc => UDP-Galf (module M01004, complete in this genome)]
1. UDP-glucose <=> UDP-alpha-D-galactose (R00291, EC 5.1.3.2). Catalysed by UDP-glucose 4-epimerase: ESD82_05140, ESD82_12160, galE (ESD82_18730).
2. UDP-alpha-D-galactose <=> UDP-alpha-D-galactofuranose (R00505, EC 5.4.99.9). Catalysed by UDP-galactopyranose mutase: ESD82_08110, ESD82_09685.

[CMP-KDO biosynthesis, ribulose-5P => CMP-KDO (module M00063, partly present)]
1. D-Ribulose 5-phosphate => D-Arabinose 5-phosphate. D-Arabinose 5-phosphate <=> D-Ribulose 5-phosphate (R01530, EC 5.3.1.13). Catalysed by arabinose-5-phosphate isomerase: ESD82_11130.
2. D-Arabinose 5-phosphate => 3-Deoxy-D-manno-octulosonate 8-phosphate. 3-Deoxy-D-manno-octulosonate 8-phosphate + Orthophosphate <=> Phosphoenolpyruvate + D-Arabinose 5-phosphate + H2O (R03254, EC 2.5.1.55). Catalysed by 2-dehydro-3-deoxyphosphooctonate aldolase (KDO 8-P synthase): kdsA (ESD82_04255).
3. 3-Deoxy-D-manno-octulosonate 8-phosphate => 3-Deoxy-D-manno-octulosonate. Reaction R03350. No gene is listed for this step.
4. 3-Deoxy-D-manno-octulosonate => CMP-3-deoxy-D-manno-octulosonate. CTP + 3-Deoxy-D-manno-octulosonate <=> Diphosphate + CMP-3-deoxy-D-manno-octulosonate (R03351, EC 2.7.7.38). Catalysed by 3-deoxy-manno-octulosonate cytidylyltransferase (CMP-KDO synthetase): ESD82_18745.

[UDP-MurNAc biosynthesis, anhMurNAc => UDP-MurNAc (module M00996, partly present)]
1. 1,6-Anhydro-N-acetyl-beta-muramate => N-Acetylmuramic acid 6-phosphate. ATP + 1,6-Anhydro-N-acetyl-beta-muramate + H2O <=> ADP + N-Acetylmuramic acid 6-phosphate (R12755, EC 2.7.1.170). Catalysed by anhydro-N-acetylmuramic acid kinase: ESD82_05855.
2. N-Acetylmuramic acid 6-phosphate => N-Acetylmuramate. Reaction R11785. No gene is listed for this step.
3. N-Acetylmuramate => N-Acetylmuramic acid alpha-1-phosphate. N-Acetylmuramate + ATP <=> N-Acetylmuramic acid alpha-1-phosphate + ADP (R11024, EC 2.7.1.221). Catalysed by N-acetylmuramate 1-kinase: tsaE (ESD82_21500).
4. N-Acetylmuramic acid alpha-1-phosphate => UDP-N-acetylmuramate. N-Acetylmuramic acid alpha-1-phosphate + UTP <=> UDP-N-acetylmuramate + Diphosphate (R11025, EC 2.7.7.99). Catalysed by N-acetyl-alpha-D-muramate 1-phosphate uridylyltransferase: ESD82_21505.

[Further reactions]
D-Glucose 1-phosphate => ADP-glucose. ATP + D-Glucose 1-phosphate <=> Diphosphate + ADP-glucose (R00948, EC 2.7.7.27). Catalysed by glucose-1-phosphate adenylyltransferase: glgC (ESD82_02445).
alpha-D-Glucose 6-phosphate <=> D-Fructose 6-phosphate (R13199, EC 5.3.1.9). Catalysed by glucose-6-phosphate isomerase: ESD82_13905.
UDP-glucose => UDP-6-sulfoquinovose. UDP-glucose + Sulfite <=> UDP-6-sulfoquinovose + H2O (R05775, EC 3.13.1.1). Catalysed by UDP-sulfoquinovose synthase: ESD82_21435.
UDP-L-arabinose <=> UDP-L-arabinofuranose (R09009, EC 5.4.99.9). Catalysed by UDP-galactopyranose mutase: ESD82_08110, ESD82_09685.
N-Acetyl-D-glucosamine => N-Acetyl-alpha-D-glucosamine 1-phosphate. N-Acetyl-D-glucosamine + ATP <=> N-Acetyl-alpha-D-glucosamine 1-phosphate + ADP (R08968, EC 2.7.1.162, 2.7.1.-). Catalysed by N-acetylmuramate 1-kinase: tsaE.
D-Fructose => D-Fructose 6-phosphate. ATP + D-Fructose <=> ADP + D-Fructose 6-phosphate (R00760, EC 2.7.1.4). Catalysed by fructokinase: ESD82_00535.

[Modules complete in this genome]
UDP-Glc biosynthesis, Glc => UDP-Glc (M00549)
dTDP-L-Rha biosynthesis, Glc-1P => dTDP-L-Rha (M00793)
UDP-GlcNAc biosynthesis, prokaryotes, Fru-6P => UDP-GlcNAc (M00909)
UDP-MurNAc biosynthesis, Fru-6P => UDP-MurNAc (M00995)
GDP-L-Col biosynthesis, GDP-Man => GDP-L-Col (M01017)
UDP-Galf biosynthesis, UDP-Glc => UDP-Galf (M01004)
GDP-Man biosynthesis, Fru-6P => GDP-Man (M01000)
